bin8.mdl (vicru93/Community-scale-metabolic-modelling-in-AD): One carbon pool by folate
Organism: an organism or community that the file does not name
6 reactions and 10 genes.
The model file names no subsystems; reactions are grouped by the subsystem or pathway that their identifiers have in BiGG, VMH, KEGG or MetaCyc, so a group may be only a fragment of its pathway.

1. 5-methyltetrahydrofolate:NADP+ oxidoreductase (rxn00910_c0), EC 1.5.1.20
   NADP + 5-Methyltetrahydrofolate <-> NADPH + H+ + 5-10-Methylenetetrahydrofolate  (cytosol)
   Genes: bin8_SPAdes_re-assembly_contigs.fa_assembly.RAST.CDS.1338_mRNA and bin8_SPAdes_re-assembly_contigs.fa_assembly.RAST.CDS.1338

2. 5-methyltetrahydrofolate:NAD+ oxidoreductase (rxn04954_c0), EC 1.5.1.20
   NAD + 5-Methyltetrahydrofolate <-> NADH + H+ + 5-10-Methylenetetrahydrofolate  (cytosol)
   Genes: bin8_SPAdes_re-assembly_contigs.fa_assembly.RAST.CDS.1338_mRNA and bin8_SPAdes_re-assembly_contigs.fa_assembly.RAST.CDS.1338

3. Formate:tetrahydrofolate ligase (ADP-forming) (rxn00690_c0), EC 6.3.4.3
   ATP + Formate + Tetrahydrofolate -> ADP + Phosphate + 10-Formyltetrahydrofolate  (cytosol)
   Genes: bin8_SPAdes_re-assembly_contigs.fa_assembly.RAST.CDS.1359 and bin8_SPAdes_re-assembly_contigs.fa_assembly.RAST.CDS.1359_mRNA

4. rxn03005 (rxn03005_c0), EC 2.1.2.2
   2 H+ + Tetrahydrofolate + N-Formyl-GAR <-> H2O + 5-10-Methenyltetrahydrofolate + GAR  (cytosol)
   Genes: bin8_SPAdes_re-assembly_contigs.fa_assembly.RAST.CDS.1641 and bin8_SPAdes_re-assembly_contigs.fa_assembly.RAST.CDS.1641_mRNA

5. 5,6,7,8-Tetrahydrofolate:NADP+ oxidoreductase (rxn00686_c0), EC 1.5.1.3
   NADP + Tetrahydrofolate <-> NADPH + H+ + Dihydrofolate  (cytosol)
   Genes: bin8_SPAdes_re-assembly_contigs.fa_assembly.RAST.CDS.250_mRNA and bin8_SPAdes_re-assembly_contigs.fa_assembly.RAST.CDS.586 and bin8_SPAdes_re-assembly_contigs.fa_assembly.RAST.CDS.586_mRNA and bin8_SPAdes_re-assembly_contigs.fa_assembly.RAST.CDS.250

6. Dihydrofolate:NADP+ oxidoreductase (rxn01602_c0), EC 1.5.1.3
   NADP + Dihydrofolate <-> NADPH + H+ + Folate  (cytosol)
   Genes: bin8_SPAdes_re-assembly_contigs.fa_assembly.RAST.CDS.250_mRNA and bin8_SPAdes_re-assembly_contigs.fa_assembly.RAST.CDS.586 and bin8_SPAdes_re-assembly_contigs.fa_assembly.RAST.CDS.586_mRNA and bin8_SPAdes_re-assembly_contigs.fa_assembly.RAST.CDS.250